One subsystem of AGORA2 Parabacteroides distasonis CL03T12C09, a genome-scale metabolic model of Parabacteroides distasonis CL03T12C09, version 2.01: 181 reactions and 4 genes.
Reactions are grouped by the subsystem they have in other AGORA2 strains.

1. 1-hydroxy S-ibuprofen beta-glucuronidase  extracellular, periplasmatic
   1-hydroxy S-ibuprofen-glucuronide + H2O → 1-hydroxy S-ibuprofen + D-glucuronate + H+  (periplasm)

2. 1-OH-midazolam-glucuronide beta-glucuronidase  extracellular, periplasmatic
   1-OH-midazolam-glucuronide + H2O → 1-OH-midazolam + D-glucuronate  (periplasm)

3. 2-hydroxy-atorvastatin-acyl-glucuronide beta-glucuronidase  extracellular, periplasmatic
   2-hydroxy-atorvastatin-acyl-glucuronide + H2O → 2-hydroxy-atorvastatin-acid / ortho-hydroxy-atorvastatin acid + D-glucuronate + H+  (periplasm)

4. 2-hydroxy-atorvastatin-lactone-glucuronide beta-glucuronidase  extracellular, periplasmatic
   2-hydroxy-atorvastatin-lactone-glucuronide + H2O → 2-hydroxy-atorvastatin-lactone / ortho-hydroxy-atorvastatin lactone + D-glucuronate  (periplasm)

5. 2-hydroxy-S-ibuprofen beta-glucuronidase  extracellular, periplasmatic
   2-hydroxy S-ibuprofen-glucuronide + H2O → 2-hydroxy-S-ibuprofen + D-glucuronate + H+  (periplasm)

6. 2-Hydroxy Carbamazepine Glucuronide beta-glucuronidase  extracellular, periplasmatic
   2-Hydroxy Carbamazepine Glucuronide + H2O → 2-Hydroxycarbamazepine + D-glucuronate  (periplasm)

7. 2-Hydroxymetronidazole Glucuronide beta-glucuronidase  extracellular, periplasmatic
   2-Hydroxymetronidazole Glucuronide + H2O → 2-Hydroxymetronidazole + D-glucuronate  (periplasm)

8. 3-hydroxy S-ibuprofen beta-glucuronidase  extracellular, periplasmatic
   3-hydroxy S-ibuprofen-glucuronide + H2O → 3-hydroxy S-ibuprofen + D-glucuronate + H+  (periplasm)

9. 3-Hydroxy Carbamazepine Glucuronide beta-glucuronidase  extracellular, periplasmatic
   3-Hydroxy Carbamazepine Glucuronide + H2O → 3-Hydroxycarbamazepine + D-glucuronate  (periplasm)

10. 3-Hydroxydesloratadine Glucuronide beta-glucuronidase  extracellular, periplasmatic
   3-Hydroxydesloratadine Glucuronide + H2O → 3-Hydroxydesloratadine + D-glucuronate  (periplasm)

11. 3-Hydroxy N-Desethylamiodarone Glucuronide (3-Hydroxy_MDEA_Glc) (M15) beta-glucuronidase  extracellular, periplasmatic
   3-Hydroxy N-Desethylamiodarone Glucuronide (3-Hydroxy_MDEA_Glc) (M15) + H2O → 3-Hydroxy N-Desethylamiodarone (3-Hydroxy_MDEA) (M8) + D-glucuronate  (periplasm)

12. 3-Hydroxymorphinan O-Glucuronide beta-glucuronidase  extracellular, periplasmatic
   3-Hydroxymorphinan O-Glucuronide + H2O → 3-Hydroxymorphinan + D-glucuronate  (periplasm)

13. 4-Dehydroxytempol 1-O-Glucuronide beta-glucuronidase  extracellular, periplasmatic
   4-Dehydroxytempol 1-O-Glucuronide + H2O → 4-Dehydroxytempol + D-glucuronate + H+  (periplasm)

14. 4-OH-midazolam-glucuronide beta-glucuronidase  extracellular, periplasmatic
   4-OH-midazolam-glucuronide + H2O → 4-OH-midazolam + D-glucuronate  (periplasm)

15. 4-Hydroxydiclofenac Glucuronide beta-glucuronidase  extracellular, periplasmatic
   4-Hydroxydiclofenac Glucuronide + H2O → 4-Hydroxydiclofenac + D-glucuronate + H+  (periplasm)

16. 4-Hydroxybenzyl Ketoprofen Glucuronide beta-glucuronidase  extracellular, periplasmatic
   4-Hydroxybenzyl Ketoprofen Glucuronide + H2O → 4-Hydroxybenzyl Ketoprofen + D-glucuronate + H+  (periplasm)

17. 4-Hydroxy Levamisole Glucuronide beta-glucuronidase  extracellular, periplasmatic
   4-Hydroxy Levamisole Glucuronide + H2O → 4-Hydroxy Levamisole (M1) + D-glucuronate  (periplasm)

18. 4-Hydroxymethamphetamine Glucuronide beta-glucuronidase  extracellular, periplasmatic
   4-Hydroxymethamphetamine Glucuronide + H2O → 4-Hydroxymethamphetamine + D-glucuronate + H+  (periplasm)

19. 4-Hydroxypropranolol Glucuronide beta-glucuronidase  extracellular, periplasmatic
   4-Hydroxypropranolol Glucuronide + H2O → 4-Hydroxypropanolol + D-glucuronate  (periplasm)

20. 4-Hydroxy Triazolam Glucuronide beta-glucuronidase  extracellular, periplasmatic
   4-Hydroxy Triazolam Glucuronide + H2O → 4-Hydroxytriazolam + D-glucuronate  (periplasm)

21. 4-Hydroxyvoriconazole Glucuronide beta-glucuronidase  extracellular, periplasmatic
   4-Hydroxyvoriconazole Glucuronide + H2O → 4-Hydroxyvoriconazole + D-glucuronate + H+  (periplasm)

22. Dihydrouracil Dehydrogenase (NADP) (5,6-dihydro-fluorouracil)
   5,6-Dihydro-5-fluorouracil + NADP+ ⇌ 5-Fluorouracil + H+ + NADPH  (cytoplasm)
   Genes: 999416.3.1498_36.peg

23. 5-hydroxy-fluvastatin-glucuronide beta-glucuronidase  extracellular, periplasmatic
   5-hydroxy-fluvastatin-glucuronide + H2O → 5-hydroxy-fluvastatin + D-glucuronate  (periplasm)

24. 5-Hydroxy-Sulfapyridine-O-Glucuronide beta-glucuronidase  extracellular, periplasmatic
   5-Hydroxy-Sulfapyridine-O-Glucuronide + H2O → 5-Hydroxy-Sulfapyridine + D-glucuronate + H+  (periplasm)

25. 6-beta-OH-gliclazide-glucuronide beta-glucuronidase  extracellular, periplasmatic
   6-beta-OH-gliclazide-glucuronide + H2O → 6-beta-OH-gliclazide + D-glucuronate  (periplasm)

26. 6-hydroxy-fluvastatin-glucuronide beta-glucuronidase  extracellular, periplasmatic
   6-hydroxy-fluvastatin-glucuronide + H2O → 6-hydroxy-fluvastatin + D-glucuronate  (periplasm)

27. 7-beta-OH-gliclazide beta-glucuronidase  extracellular, periplasmatic
   7-beta-OH-gliclazide-glucuronide + H2O → 7-beta-OH-gliclazide + D-glucuronate  (periplasm)

28. 7-hydroxy-Efavirenz Glucuronide beta-glucuronidase  extracellular, periplasmatic
   7-hydroxy-Efavirenz Glucuronide + H2O → 7-hydroxy-Efavirenz + D-glucuronate + H+  (periplasm)

29. 8 14-Dihydroxyefavirenz Glucuronide beta-glucuronidase  extracellular, periplasmatic
   8,14-Dihydroxyefavirenz Glucuronide + H2O → 8,14-Dihydroxyefavirenz + D-glucuronate + H+  (periplasm)

30. 8-hydroxy-Efavirenz Glucuronide beta-glucuronidase  extracellular, periplasmatic
   8-hydroxy-Efavirenz Glucuronide + H2O → 8-hydroxy-Efavirenz + D-glucuronate + H+  (periplasm)

31. Acetaminophen glucuronide beta-glucuronidase  extracellular, periplasmatic
   Acetaminophen glucuronide + H2O → acetaminophen/ paracetamol + D-glucuronate  (periplasm)

32. Acetaminophen Glucuronide beta-glucuronidase  extracellular, periplasmatic
   Acetaminophen Glucuronide + H2O → acetaminophen/ paracetamol + D-glucuronate  (periplasm)

33. Acetyl 4-Aminobenzoylglycine Glucuronide beta-glucuronidase  extracellular, periplasmatic
   Acetyl 4-Aminobenzoylglycine Glucuronide + H2O → Acetyl 4-Aminobenzoylglycine + D-glucuronate  (periplasm)

34. Glycerone Phosphate Phosphohydrolase (Fostamatinib), periplasmatic
   O2 [periplasm] + R788 (Fostamatinib) [periplasm] → CO2 [periplasm] + H+ [cytoplasm] + phosphate [cytoplasm] + R406 [periplasm]

35. 4-Hydroxyalprazolam Glucuronide beta-glucuronidase  extracellular, periplasmatic
   4-Hydroxyalprazolam Glucuronide + H2O → 4-Hydroxyalprazolam + D-glucuronate  (periplasm)

36. Alpha-Hydroxyalprazolam Glucuronide beta-glucuronidase  extracellular, periplasmatic
   Alpha-Hydroxyalprazolam Glucuronide + H2O → Alpha-Hydroxyalprazolam + D-glucuronate  (periplasm)

37. Desmethylalfentanil Glucuronide (AM14 Glucuronide) beta-glucuronidase  extracellular, periplasmatic
   Desmethylalfentanil Glucuronide (AM14 Glucuronide) + H2O → Desmethylalfentanil (AM14) + D-glucuronate + H+  (periplasm)

38. AM1c-glucuronide (cyclosporine) beta-glucuronidase  extracellular, periplasmatic
   AM1c-glucuronide (cyclosporine) + H2O → AM1c (cyclosporine) + D-glucuronate  (periplasm)

39. N-(4-Hydroxyphenyl)Propanamide Glucuronide (AM5 Glucuronide) beta-glucuronidase  extracellular, periplasmatic
   N-(4-Hydroxyphenyl)Propanamide Glucuronide (AM5 Glucuronide) + H2O → N-(4-Hydroxyphenyl)Propanamide (AM5) + D-glucuronate + H+  (periplasm)

40. Desmethylnoralfentanil Glucuronide (AM6 Glucuronide) beta-glucuronidase  extracellular, periplasmatic
   Desmethylnoralfentanil Glucuronide (AM6 Glucuronide) + H2O → Desmethylnoralfentanil (AM6) + D-glucuronate + H+  (periplasm)

41. Carboxylamiodarone Glucuronide (M19) beta-glucuronidase  extracellular, periplasmatic
   Carboxylamiodarone Glucuronide (M19) + H2O → Carboxylamiodarone (M12) + D-glucuronate + H+  (periplasm)

42. Amiodarone Glucuronide (M16) beta-glucuronidase  extracellular, periplasmatic
   Amiodarone Glucuronide (M16) + H2O → Amiodarone + D-glucuronate + H+  (periplasm)

43. Amantadine M6 Glucuronide beta-glucuronidase  extracellular, periplasmatic
   Amantadine M6 Glucuronide + H2O → Oxidation Product Of M3 M6 + D-glucuronate  (periplasm)

44. 4-Aminobenzoylglycine Glucuronide beta-glucuronidase  extracellular, periplasmatic
   4-Aminobenzoylglycine Glucuronide + H2O → 4-Aminobenzoylglycine + D-glucuronate  (periplasm)

45. atorvastatin-acyl-glucuronide / G2 beta-glucuronidase  extracellular, periplasmatic
   atorvastatin-acyl-glucuronide / G2 → atorvastatin-lactone + D-glucuronate  (periplasm)

46. atorvastatin-ether-glucuronide -G1 beta-glucuronidase  extracellular, periplasmatic
   atorvastatin-ether-glucuronide -G1 + 2 H2O → atorvastatin-acid + 2 D-glucuronate  (periplasm)

47. atorvastatin-lactone-ether-glucuronide / G3 beta-glucuronidase  extracellular, periplasmatic
   atorvastatin-lactone-ether-glucuronide / G3 + H2O → atorvastatin-lactone + D-glucuronate  (periplasm)

48. Bis-(P-Hydroxy-Phenyl)-Pyridyl-2-Methane Glucuronide beta-glucuronidase  extracellular, periplasmatic
   Bis-(P-Hydroxy-Phenyl)-Pyridyl-2-Methane Glucuronide + H2O → (Bis-(P-Hydroxyphenyl)-Pyridyl-2-Methane + D-glucuronate + H+  (periplasm)

49. BILR M10 beta-glucuronidase  extracellular, periplasmatic
   BILR M10 + H2O → BILR 355 + D-glucuronate + H+  (periplasm)

50. BILR M12 beta-glucuronidase  extracellular, periplasmatic
   BILR M12 + H2O → BILR M7 + D-glucuronate + H+  (periplasm)

51. BILR M15 beta-glucuronidase  extracellular, periplasmatic
   BILR M15 + H2O → BILR M14 + D-glucuronate + H+  (periplasm)

52. BILR M16 beta-glucuronidase  extracellular, periplasmatic
   BILR M16 + H2O → BILR 355 + D-glucuronate + H+  (periplasm)

53. Bosentan Glucuronide beta-glucuronidase  extracellular, periplasmatic
   Bosentan Glucuronide + H2O → Bosentan + D-glucuronate + H+  (periplasm)

54. Benzoic acid glucuronide beta-glucuronidase  extracellular, periplasmatic
   Benzoic Acid Glucuronide + H2O → benzoate + D-glucuronate + H+  (periplasm)

55. Chloramphenicol Microbiota nitroreduction
   Chloramphenicol + H+ + NADPH ⇌ H2O + NADP+ + Nitrosochloramphenicol  (cytoplasm)
   Genes: 999416.3.2768.peg

56. S-carboxy ibuprofen beta-glucuronidase  extracellular, periplasmatic
   S-carboxy ibuprofen glucuronide + H2O → S-carboxy ibuprofen + D-glucuronate + H+  (periplasm)

57. Carbamazepine Glucuronide beta-glucuronidase  extracellular, periplasmatic
   Carbamazepine Glucuronide + H2O → Carbamazepine + D-glucuronate  (periplasm)

58. CD6168 Glucuronide beta-glucuronidase  extracellular, periplasmatic
   CD6168 Glucuronide + H2O → CD6168 + D-glucuronate + 2 H+  (periplasm)

59. Chloramphenicol 3-Glucuronide beta-glucuronidase  extracellular, periplasmatic
   Chloramphenicol 3-Glucuronide + H2O → Chloramphenicol + D-glucuronate  (periplasm)

60. Carboxycelecoxib Glucuronide beta-glucuronidase  extracellular, periplasmatic
   Carboxycelecoxib Glucuronide + H2O → Carboxycelecoxib + D-glucuronate + H+  (periplasm)

61. Celecoxib Glucuronide beta-glucuronidase  extracellular, periplasmatic
   Celecoxib Glucuronide + H2O → Celecoxib + D-glucuronate  (periplasm)

62. Clopidogrel Acyl-Beta-D-Glucuronide beta-glucuronidase  extracellular, periplasmatic
   Clopidogrel Acyl-Beta-D-Glucuronide + H2O → Clopidogrel Carboxylic Acid + D-glucuronate  (periplasm)

63. cerivastatin-M1-glucuronide beta-glucuronidase  extracellular, periplasmatic
   cerivastatin-M1-glucuronide + H2O → cerivastatin-M1 + D-glucuronate  (periplasm)

64. cerivastatin-M23-glucuronide beta-glucuronidase  extracellular, periplasmatic
   cerivastatin-M23-glucuronide + H2O → cerivastatin-M23 + D-glucuronate  (periplasm)

65. Clonazepam Microbiota nitroreduction
   Clonazepam + 3 H+ + 3 NADPH ⇌ 7-Aminoclonazepam + 2 H2O + 3 NADP+  (cytoplasm)
   Genes: 999416.3.2768.peg

66. Deaminated Amiodarone Glucuronide (M14) beta-glucuronidase  extracellular, periplasmatic
   Deaminated Amiodarone Glucuronide (M14) + H2O → Deaminated Amiodarone (M5) + D-glucuronate  (periplasm)

67. Diclofenac Acyl Glucuronide beta-glucuronidase  extracellular, periplasmatic
   Diclofenac Acyl Glucuronide + H2O → Diclofenac + D-glucuronate + H+  (periplasm)

68. Di-N-Desethylamiodarone Glucuronide Conjugate (DDEA_Glc) beta-glucuronidase  extracellular, periplasmatic
   Di-N-Desethylamiodarone Glucuronide Conjugate (DDEA_Glc) + H2O → Di-N-Desethylamiodarone (DDEA) + D-glucuronate  (periplasm)

69. Desmethylastemozole Glucuronide beta-glucuronidase  extracellular, periplasmatic
   Desmethylastemozole Glucuronide + H2O → Desmethylastemizole + D-glucuronate  (periplasm)

70. Cytidine Deaminase (Gemcitabine)
   Gemcitabine + H2O + H+ → 2,2-Difluorodeoxyuridine + Ammonium  (cytoplasm)
   Genes: 999416.3.318.peg

71. Digoxin 16-Glucuronide beta-glucuronidase  extracellular, periplasmatic
   Digoxin 16-Glucuronide + H2O → Digoxin + D-glucuronate + H+  (periplasm)

72. Deleobuvir Glucuronide beta-glucuronidase  extracellular, periplasmatic
   Deleobuvir Glucuronide + H2O → Deleobuvir + D-glucuronate + 2 H+  (periplasm)

73. Donepezil Metabolite M11 beta-glucuronidase  extracellular, periplasmatic
   Donepezil Metabolite M11 + H2O → 6-O-Desmethyldonepezil + D-glucuronate  (periplasm)

74. Donepezil Metabolite M12 beta-glucuronidase  extracellular, periplasmatic
   Donepezil Metabolite M12 + H2O → 5-O-Desmethyl Donepezil + D-glucuronate  (periplasm)

75. Donepezil Metabolite M13 beta-glucuronidase  extracellular, periplasmatic
   Donepezil Metabolite M13 + H2O → Donepezil Metabolite M9 + D-glucuronate  (periplasm)

76. Donepezil Metabolite M14 beta-glucuronidase  extracellular, periplasmatic
   Donepezil Metabolite M14 + H2O → Donepezil Metabolite M9 + D-glucuronate  (periplasm)

77. Etravarine Dihydroxylated Glucuronide beta-glucuronidase  extracellular, periplasmatic
   Etravarine Dihydroxylated Glucuronide + H2O → Etravarine Dihydroxylated (M4, M5, M6) + D-glucuronate + H+  (periplasm)

78. Dihydroxyvoriconazole Glucuronide beta-glucuronidase  extracellular, periplasmatic
   Dihydroxyvoriconazole Glucuronide + H2O → Dihydroxyvoriconazole + D-glucuronate + H+  (periplasm)

79. Dextrorphan O-Glucuronide beta-glucuronidase  extracellular, periplasmatic
   Dextrorphan O-Glucuronide + H2O → Dextrorphan + D-glucuronate + H+  (periplasm)

80. Efavirenz Glucuronide beta-glucuronidase  extracellular, periplasmatic
   Efavirenz Glucuronide + H2O → Efavirenz + D-glucuronate + H+  (periplasm)

81. Eltrombopag Glucuronide (M2) beta-glucuronidase  extracellular, periplasmatic
   Eltrombopag Glucuronide (M2) + H2O → Eltrombopag + D-glucuronate + H+  (periplasm)

82. Eltrombopag M4 (Glucuronide Conjugate) beta-glucuronidase  extracellular, periplasmatic
   Eltrombopag M4 (Glucuronide Conjugate) + H2O → D-glucuronate + H+ + Sb_Y (Intermediate Of M4)  (periplasm)

83. Estradiol-17-glucuronide beta-glucuronidase  extracellular, periplasmatic
   17beta-estradiol 3-glucosiduronic acid + H2O → Estradiol c + D-glucuronate + H+  (periplasm)

84. Estriol-16-glucuronide beta-glucuronidase  extracellular, periplasmatic
   16-Glucuronide-estriol + H2O → Estriol c + D-glucuronate + H+  (periplasm)

85. Estrone-3-glucuronide beta-glucuronidase  extracellular, periplasmatic
   estrone 3-glucosiduronic acid + H2O → Estrone cytosol + D-glucuronate + H+  (periplasm)

86. Ezetimibe Glucuronide beta-glucuronidase  extracellular, periplasmatic
   Ezetimibe Glucuronide + H2O → Ezetimibe + D-glucuronate  (periplasm)

87. fluvstatin-glucuronide beta-glucuronidase  extracellular, periplasmatic
   fluvstatin-glucuronide + H2O → fluvastatin + D-glucuronate  (periplasm)

88. des-isopropyl-dihydro-fluvastatin-tetranor-glucuronide beta-glucuronidase  extracellular, periplasmatic
   des-isopropyl-dihydro-fluvastatin-tetranor-glucuronide + H2O → des-isopropyl-dihydro-fluvastatin-tetranor + D-glucuronate  (periplasm)

89. B-Galactosidase (Lactulose), Extracellular, periplasmatic
   H2O + Lactulose → D-Fructose + D-Galactose  (periplasm)

90. Glycocholate hydrolysis by bile salt hydrolase (EC 3.5.1.24), periplasmatic
   glycocholate + H2O → Cholate + Glycine + H+  (periplasm)

91. Galantamine Glucuronide beta-glucuronidase  extracellular, periplasmatic
   Galantamine Glucuronide + H2O → D-glucuronate + Galantamine  (periplasm)

92. Gemfibrozil 1-O-Beta-Glucuronide beta-glucuronidase  extracellular, periplasmatic
   Gemfibrozil 1-O-Beta-Glucuronide + H2O → D-glucuronate + Gemfibrozil + H+  (periplasm)

93. M3 Glucuronide beta-glucuronidase  extracellular, periplasmatic
   M3 Glucuronide + H2O → D-glucuronate + Gemfibrozil M3 (Benzoic Acid Metabolite) + H+  (periplasm)

94. M2 Glucuronide beta-glucuronidase  extracellular, periplasmatic
   M2 Glucuronide + H2O → D-glucuronate + Gemfibrozil M2 (Benzyl Alcohol Metabolite) + H+  (periplasm)

95. M1 Glucuronide beta-glucuronidase  extracellular, periplasmatic
   M1 Glucuronide + H2O → D-glucuronate + Gemfibrozil M1 (4-Ring Hydroxylated Metabolite) + H+  (periplasm)

96. glucuronide-thiomethyl-acetaminophen conjugate beta-glucuronidase  extracellular, periplasmatic
   glucuronide-thiomethyl-acetaminophen conjugate + H2O → D-glucuronate + thiomethyl-conjugate-acetaminophen  (periplasm)

97. H+/K+ Gastric/Non-Gastric P-ATPase And ABC ATPase, periplasmatic, EC 3.6.3.10, 3.6.3.12
   ATP [cytoplasm] + H2O [cytoplasm] + potassium [periplasm] → ADP [cytoplasm] + H+ [periplasm] + potassium [cytoplasm] + phosphate [cytoplasm]

98. Hesperetin 3 7-Diglucuronide beta-glucuronidase  extracellular, periplasmatic
   H2O + Hesperetin 3,7-Diglucuronide → D-glucuronate + Hesperetin 3-O-Glucuronide (Aglycone Of Hesperidin)  (periplasm)

99. Hesperetin 3-O-Glucuronide (Aglycone Of Hesperidin) beta-glucuronidase  extracellular, periplasmatic
   H2O + Hesperetin 3-O-Glucuronide (Aglycone Of Hesperidin) → D-glucuronate + Hesperetin  (periplasm)

100. Hesperetin 3 7-Diglucuronide beta-glucuronidase  extracellular, periplasmatic
   H2O + Hesperetin 3,7-Diglucuronide → D-glucuronate + Hesperetin 7-O-Glucuronide (Aglycone Of Hesperidin)  (periplasm)

101. Hesperetin 7-O-Glucuronide (Aglycone Of Hesperidin) beta-glucuronidase  extracellular, periplasmatic
   H2O + Hesperetin 7-O-Glucuronide (Aglycone Of Hesperidin) → D-glucuronate + Hesperetin  (periplasm)

102. Hesperetin 3-O-Glucuronide 7-Sulfate beta-glucuronidase  extracellular, periplasmatic
   H2O + Hesperetin 3-O-Glucuronide 7-Sulfate → D-glucuronate + H+ + Hesperetin 7-O-Sulfate  (periplasm)

103. Hesperetin 7-O-Glucuronide 3-Sulfate beta-glucuronidase  extracellular, periplasmatic
   H2O + Hesperetin 7-O-Glucuronide 3-Sulfate → D-glucuronate + H+ + Hesperetin 3-O-Sulfate  (periplasm)

104. ibuprofen acyl glucuronide beta-glucuronidase  extracellular, periplasmatic
   H2O + ibuprofen acyl glucuronide → D-glucuronate + H+ + ibuprofen-S  (periplasm)

105. Indomethacin Glucuronide beta-glucuronidase  extracellular, periplasmatic
   H2O + Indomethacin Glucuronide → D-glucuronate + H+ + Indomethacin  (periplasm)

106. Indanyl Glucuronide M1 beta-glucuronidase  extracellular, periplasmatic
   H2O + Indanyl Glucuronide M1 → D-glucuronate + H+ + Indinavir  (periplasm)

107. Isosorbide 5-Mononitrate 2-Beta-D-Glucuronide beta-glucuronidase  extracellular, periplasmatic
   H2O + Isosorbide 5-Mononitrate 2-Beta-D-Glucuronide → D-glucuronate + Isosorbide 5-Mononitrate  (periplasm)

108. Beta-2-1 fructan degradation, extracellular, periplasmatic
   2 H2O + Kestose (2 fru, 1 glc inulin-type fructo-oligosaccharide) → 2 D-Fructose + D-glucose  (periplasm)

109. Beta-2-1 fructan degradation, extracellular, periplasmatic
   4 H2O + Kestopentaose (4 fru, 1 glc inulin-type fructo-oligosaccharide) → 4 D-Fructose + D-glucose  (periplasm)

110. Beta-2-1 fructan degradation, extracellular, periplasmatic
   3 H2O + Kestotetraose (3 fru, 1 glc inulin-type fructo-oligosaccharide) → 3 D-Fructose + D-glucose  (periplasm)

111. Ketoprofen Glucuronide beta-glucuronidase  extracellular, periplasmatic
   H2O + Ketoprofen Glucuronide → D-glucuronate + H+ + Ketoprofen (2-(3-Benzoylphenyl)Propionic Acid)  (periplasm)

112. Losartan-N1-glucuronide beta-glucuronidase  extracellular, periplasmatic
   H2O + Losartan-N1-glucuronide → D-glucuronate + H+ + Losartan  (periplasm)

113. Losartan-M4 (glucuronide derivative) beta-glucuronidase  extracellular, periplasmatic
   H2O + Losartan-M4 (glucuronide derivative) → D-glucuronate + H+ + Losartan-E3174/ losartan-M6  (periplasm)

114. Losartan-N2-glucuronide / Losartan-M7 beta-glucuronidase  extracellular, periplasmatic
   H2O + Losartan-N2-glucuronide / Losartan-M7 → D-glucuronate + H+ + Losartan  (periplasm)

115. Midazolam-glucuronide beta-glucuronidase  extracellular, periplasmatic
   H2O + Midazolam-Glucuronide → D-glucuronate + Midazolam  (periplasm)

116. Midazolam Glucuronide beta-glucuronidase  extracellular, periplasmatic
   H2O + Midazolam Glucuronide → D-glucuronate + Midazolam  (periplasm)

117. Misonidazole Glucuronide beta-glucuronidase  extracellular, periplasmatic
   H2O + Misonidazole Glucuronide → D-glucuronate + Misonidazole  (periplasm)

118. Morphine 3-Glucuronide beta-glucuronidase  extracellular, periplasmatic
   H2O + Morphine 3-Glucuronide → D-glucuronate + H+ + Morphine  (periplasm)

119. Morphine 6-Glucuronide beta-glucuronidase  extracellular, periplasmatic
   H2O + Morphine 6-Glucuronide → D-glucuronate + H+ + Morphine  (periplasm)

120. Metronidazole Beta-D-Glucuronide beta-glucuronidase  extracellular, periplasmatic
   H2O + Metronidazole Beta-D-Glucuronide → D-glucuronate + Metronidazole  (periplasm)

121. Nisoldipine (M5) Glucuronide beta-glucuronidase  extracellular, periplasmatic
   H2O + Nisoldipine (M5) Glucuronide → D-glucuronate + H+ + Nisoldipine (M5)  (periplasm)

122. Norverapamil Glucuronide beta-glucuronidase  extracellular, periplasmatic
   H2O + H+ + Norverapamil Glucuronide → D-glucuronate + Norverapamil  (periplasm)

123. Nitrazepam Microbiota nitroreduction
   3 H+ + 3 NADPH + Nitrazepam, Benzalin, Neozepam ⇌ 7-Amino Nitrozepam + 2 H2O + 3 NADP+  (cytoplasm)
   Genes: 999416.3.2768.peg

124. N-Hydroxylated Phenacetin Glucuronide beta-glucuronidase  extracellular, periplasmatic
   N-Hydroxylated Phenacetin Glucuronide + H2O → N-Hydroxylated Phenacetin + D-glucuronate  (periplasm)

125. O-Desmethylepigalantamine Glucuronide beta-glucuronidase  extracellular, periplasmatic
   H2O + O-Desmethylepigalantamine Glucuronide → D-glucuronate + O-Desmethylepigalantamine  (periplasm)

126. O-Desmethylgalantamine Glucuronide beta-glucuronidase  extracellular, periplasmatic
   H2O + O-Desmethylgalantamine Glucuronide → D-glucuronate + O-Desmethylgalantamine  (periplasm)

127. Etravarine Monohydroxylated Glucuronide (M7) beta-glucuronidase  extracellular, periplasmatic
   H2O + Etravarine Monohydroxylated Glucuronide (M7) → D-glucuronate + H+ + Etravarine Monohydroxylated (M1, M2, M3)  (periplasm)

128. Phenobarbital O-Glucuronide beta-glucuronidase  extracellular, periplasmatic
   H2O + Phenobarbital O-Glucuronide → D-glucuronate + P-Hydroxyphenobarbital  (periplasm)

129. 3-(3-hydroxyphenyl)propionate glucuronide beta-glucuronidase  extracellular, periplasmatic
   H2O + 3-(3-Hydroxyphenyl)Propionate Glucuronide → D-glucuronate + p-hydroxyphenylpropionic acid  (periplasm)

130. Phenacetin Glucuronide beta-glucuronidase  extracellular, periplasmatic
   H2O + Phenacetin Glucuronide → N-Hydroxylated Phenacetin + D-glucuronate  (periplasm)

131. Probenecid Acyl Beta-D-Glucuronide beta-glucuronidase  extracellular, periplasmatic
   H2O + Probenecid Acyl Beta-D-Glucuronide → D-glucuronate + H+ + Probenecid  (periplasm)

132. Prontosil Glucuronide beta-glucuronidase  extracellular, periplasmatic
   H2O + Prontosil Glucuronide → D-glucuronate + Prontosil  (periplasm)

133. Propranolol Glucuronide beta-glucuronidase  extracellular, periplasmatic
   H2O + Propranolol Glucuronide → D-glucuronate + Propranolol  (periplasm)

134. Paroxetine Mii Glucuronide beta-glucuronidase  extracellular, periplasmatic
   H2O + Paroxetine Mii Glucuronide → D-glucuronate + H+ + Paroxetine Mii  (periplasm)

135. Paroxetine Mi Glucuronide beta-glucuronidase  extracellular, periplasmatic
   H2O + Paroxetine Mi Glucuronide → D-glucuronate + H+ + Paroxetine Mi  (periplasm)

136. pitavastatin-glucuronide beta-glucuronidase  extracellular, periplasmatic
   2 H2O + pitavastatin-glucuronide → 2 D-glucuronate + 2 H+ + pitavastatin  (periplasm)

137. pravastatin glucuronide beta-glucuronidase  extracellular, periplasmatic
   H2O + pravastatin glucuronide → D-glucuronate + pravastatin  (periplasm)

138. Pyrimidine-Nucleoside Phosphorylase (Brivudine)
   2 Brivudine + O2 + 2 phosphate → 2 (E)-5-(2-Bromovinyl)Uracil + 2 alpha-D-Ribose 1-phosphate  (cytoplasm)
   Genes: 999416.3.297_17.peg

139. Pyrimidine-Nucleoside Phosphorylase (Sorivudine)
   phosphate + Sorivudine → (E)-5-(2-Bromovinyl)Uracil + alpha-D-Ribose 1-phosphate  (cytoplasm)
   Genes: 999416.3.297_17.peg

140. Lactam N-Glucuronide Of R406 beta-glucuronidase  extracellular, periplasmatic
   H2O + Lactam N-Glucuronide Of R406 → D-glucuronate + H+ + R406  (periplasm)

141. Glucuronide R529 beta-glucuronidase  extracellular, periplasmatic
   H2O + Glucuronide R529 → D-glucuronate + H+ + R529  (periplasm)

142. Regorafenib-glucuronide beta-glucuronidase  extracellular, periplasmatic
   H2O + regorafenib-N-β-glucuronide → D-glucuronate + H+ + Regorafenib  (periplasm)

143. Repaglinide Acyl-Beta-D-Glucuronide beta-glucuronidase  extracellular, periplasmatic
   H2O + Repaglinide Acyl-Beta-D-Glucuronide → D-glucuronate + H+ + Repaglinide  (periplasm)

144. SKF 104557 Carbamyl Glucuronide beta-glucuronidase  extracellular, periplasmatic
   H2O + SKF 104557 Carbamyl Glucuronide → CO2 + D-glucuronate + H+ + SKF 104557 (N-Despropyl Ropinirole)  (periplasm)

145. SKF 96990 Glucuronide beta-glucuronidase  extracellular, periplasmatic
   H2O + SKF 96990 Glucuronide → D-glucuronate + SKF 96990  (periplasm)

146. SKF 89124 Glucuronide beta-glucuronidase  extracellular, periplasmatic
   H2O + SKF 89124 Glucuronide → D-glucuronate + Hydroxy Ropinirole  (periplasm)

147. rosuvastatin-glucuronide beta-glucuronidase  extracellular, periplasmatic
   2 H2O + rosuvastatin-glucuronide → 2 D-glucuronate + 2 H+ + rosuvastatin  (periplasm)

148. SCH 488128 beta-glucuronidase  extracellular, periplasmatic
   H2O + SCH 488128 → Ezetimibe + D-glucuronate  (periplasm)

149. SCH 57871 Glucuronide beta-glucuronidase  extracellular, periplasmatic
   H2O + SCH 57871 Glucuronide → D-glucuronate + SCH 57871  (periplasm)

150. Nw 1689 Acyl Glucuronide beta-glucuronidase  extracellular, periplasmatic
   H2O + Nw 1689 Acyl Glucuronide → D-glucuronate + H+ + Nw 1689 (N-Dealkylated Safinamide)  (periplasm)

151. Sulfathiazole Glucuronide beta-glucuronidase  extracellular, periplasmatic
   H2O + Sulfathiazole Glucuronide → D-glucuronate + Sulfathiazole  (periplasm)

152. simvastatin-acyl-glucuronide beta-glucuronidase  extracellular, periplasmatic
   H2O + simvastatin-acyl-glucuronide → D-glucuronate + H+ + simvastatin dihydroxy acid form  (periplasm)

153. 2-Sulfamoylacetylphenol Glucuronide beta-glucuronidase  extracellular, periplasmatic
   H2O + 2-Sulfamoylacetylphenol Glucuronide → D-glucuronate + H+ + 2-Sulfamoylacetylphenol  (periplasm)

154. SN38 glucuronide beta-glucuronidase  extracellular, periplasmatic
   H2O + SN38 glucuronide → D-glucuronate + H+ + SN-38  (periplasm)

155. Sulfinpyrazone Glucuronide beta-glucuronidase  extracellular, periplasmatic
   H2O + Sulfinpyrazone Glucuronide → D-glucuronate + Sulfinpyrazone  (periplasm)

156. Sulfinpyrazone Sulfone Glucuronide beta-glucuronidase  extracellular, periplasmatic
   H2O + Sulfinpyrazone Sulfone Glucuronide → D-glucuronate + Sulfinpyrazone Sulfone  (periplasm)

157. Sitagliptin M3 (Ether Glucuronide Conjugate Of A Hydroxylated Derivative) beta-glucuronidase  extracellular, periplasmatic
   H2O + Sitagliptin M3 (Ether Glucuronide Conjugate Of A Hydroxylated Derivative) → D-glucuronate + Sitagliptin  (periplasm)

158. Sitagliptin M4 (N-Carbomyl Glucuronide Conjugate) beta-glucuronidase  extracellular, periplasmatic
   H2O + H+ + Sitagliptin M4 (N-Carbomyl Glucuronide Conjugate) → CO2 + D-glucuronate + Sitagliptin  (periplasm)

159. S-4-Hydroxywarfarin Glucuronate beta-glucuronidase  extracellular, periplasmatic
   S-4-Hydroxywarfarin Glucuronate + H2O → S-4-Hydroxywarfarin + D-glucuronate + 2 H+  (periplasm)

160. S-6-Hydroxywarfarin Glucuronate beta-glucuronidase  extracellular, periplasmatic
   S-6-Hydroxywarfarin Glucuronate + H2O → S-6-Hydroxywarfarin + D-glucuronate + 2 H+  (periplasm)

161. N-(2-Methyl-3-Chlorophenyl)-Anthranilic Acid beta-glucuronidase  extracellular, periplasmatic
   H2O + N-(2-Methyl-3-Chlorophenyl)-Anthranilic Acid → D-glucuronate + H+ + Tolfenamic Acid  (periplasm)

162. Troglitazone Glucuronide beta-glucuronidase  extracellular, periplasmatic
   H2O + Troglitazone Glucuronide → D-glucuronate + Troglitazone  (periplasm)

163. N-(2-Hydroxymethyl-3-Chlorophenyl)-Anthranilic Acid beta-glucuronidase  extracellular, periplasmatic
   H2O + N-(2-Hydroxymethyl-3-Chlorophenyl)-Anthranilic Acid → D-glucuronate + H+ + Tolfenamic Acid 2  (periplasm)

164. N-(2-Hydroxymethyl-3-Chloro-4-Hydroxyphenyl)-Anthranilic Acid beta-glucuronidase  extracellular, periplasmatic
   H2O + N-(2-Hydroxymethyl-3-Chloro-4-Hydroxyphenyl)-Anthranilic Acid → D-glucuronate + H+ + Tolfenamic Acid 2A  (periplasm)

165. N-(2-Formyl-3-Chlorophenyl) Anthranilic Acid beta-glucuronidase  extracellular, periplasmatic
   H2O + N-(2-Formyl-3-Chlorophenyl) Anthranilic Acid → D-glucuronate + H+ + Tolfenamic Acid 3  (periplasm)

166. Tolfenamic Acid M4A beta-glucuronidase  extracellular, periplasmatic
   H2O + Tolfenamic Acid M4A → D-glucuronate + H+ + Tolfenamic Acid 1A  (periplasm)

167. N-(2-Methyl-3- Chloro-4-Hydroxyphenyl)-Anthranilic Acid beta-glucuronidase  extracellular, periplasmatic
   H2O + N-(2-Methyl-3- Chloro-4-Hydroxyphenyl)-Anthranilic Acid → D-glucuronate + H+ + Tolfenamic Acid 1A  (periplasm)

168. Tolfenamic Acid M5A beta-glucuronidase  extracellular, periplasmatic
   H2O + Tolfenamic Acid M5A → D-glucuronate + Tolfenamic Acid 1B  (periplasm)

169. Tolfenamic Acid M5B beta-glucuronidase  extracellular, periplasmatic
   H2O + Tolfenamic Acid M5B → D-glucuronate + N-(2-Methyl-3-Chloro-5-Hydroxyphenyl)-Anthranilic Acid  (periplasm)

170. N-(2-Methyl-3-Chloro-5-Hydroxyphenyl)-Anthranilic Acid beta-glucuronidase  extracellular, periplasmatic
   H2O + N-(2-Methyl-3-Chloro-5-Hydroxyphenyl)-Anthranilic Acid → D-glucuronate + H+ + Tolfenamic Acid 1B  (periplasm)

171. N-(2-Carboxy-3-Chlorophenyl)-Anthranilic Acid beta-glucuronidase  extracellular, periplasmatic
   H2O + N-(2-Carboxy-3-Chlorophenyl)-Anthranilic Acid → D-glucuronate + H+ + Tolfenamic Acid 4  (periplasm)

172. N-(2-Methyl-3-Chloro-4-Metoxyphenyl)-Anthranilic Acid beta-glucuronidase  extracellular, periplasmatic
   H2O + N-(2-Methyl-3-Chloro-4-Metoxyphenyl)-Anthranilic Acid → D-glucuronate + H+ + Tolfenamic Acid 1X  (periplasm)

173. Telmisartan Glucuronide beta-glucuronidase  extracellular, periplasmatic
   H2O + Telmisartan Glucuronide → D-glucuronate + H+ + Telmisartan  (periplasm)

174. Tolcapone N-Acetyl Amino Glucuronide beta-glucuronidase  extracellular, periplasmatic
   H2O + Tolcapone N-Acetyl Amino Glucuronide → D-glucuronate + Tolcapone N-Acetyl Amino Metabolite  (periplasm)

175. Tolcapone Amine Glucuronide beta-glucuronidase  extracellular, periplasmatic
   H2O + Tolcapone Amine Glucuronide → D-glucuronate + Tolcapone Amine Derivative  (periplasm)

176. Tolcapone 3-Beta-D-Glucuronide beta-glucuronidase  extracellular, periplasmatic
   H2O + Tolcapone 3-Beta-D-Glucuronide → D-glucuronate + Tolcapone  (periplasm)

177. Tempol 1-O-Glucuronide And 4-O-Glucoside beta-glucuronidase  extracellular, periplasmatic
   H2O + Tempol 1-O-Glucuronide And 4-O-Glucoside → D-glucuronate + H+ + Tempol 4-O-Glucoside  (periplasm)

178. Tempol 4-O-Glucuronide beta-glucuronidase  extracellular, periplasmatic
   H2O + Tempol 4-O-Glucuronide → D-glucuronate + H+ + Tempol Hydroxylamine  (periplasm)

179. thiomethyl-sulphoxide-acetaminophen-glucuronide beta-glucuronidase  extracellular, periplasmatic
   H2O + thiomethyl-sulphoxide-acetaminophen-glucuronide → D-glucuronate + thiomethyl-sulphoxide-conjugate-acetaminophen  (periplasm)

180. Eltrombopag M3 (Glucuronide Conjugate) beta-glucuronidase  extracellular, periplasmatic
   2 S-Adenosyl-L-homocysteine [cytoplasm] + Eltrombopag M3 (Glucuronide Conjugate) [periplasm] + 4 H+ [cytoplasm] + 2 NADH [cytoplasm] → 2 S-Adenosyl-L-methionine [cytoplasm] + D-glucuronate [periplasm] + 2 NAD+ [cytoplasm] + Sb-611855 (Intermediate Of M3) [periplasm]

181. glucuronide-conjugate of 3-methoxy-acetaminophen beta-glucuronidase  extracellular, periplasmatic
   S-Adenosyl-L-methionine [cytoplasm] + glucuronide-conjugate of 3-methoxy-acetaminophen [periplasm] + H2O [periplasm] → 3-methoxy-acetaminophen [periplasm] + S-Adenosyl-L-homocysteine [cytoplasm] + D-glucuronate [periplasm] + H+ [periplasm]

Subsystem: Drug metabolism